Glycine, serine and threonine metabolism in an organism or community that the file does not name
Subsystem of bin8.mdl (vicru93/Community-scale-metabolic-modelling-in-AD), a genome-scale metabolic model of an organism or community that the file does not name. It holds 17 reactions and 35 genes.
The model file names no subsystems; reactions are grouped by the subsystem or pathway that their identifiers have in BiGG, VMH, KEGG or MetaCyc, so a group may be only a fragment of its pathway.

- ATP + L-Aspartate <-> ADP + 4-Phospho-L-aspartate in the cytosol. ATP:L-aspartate 4-phosphotransferase (EC 2.7.2.4), encoded by bin8_SPAdes_re-assembly_contigs.fa_assembly.RAST.CDS.973 and bin8_SPAdes_re-assembly_contigs.fa_assembly.RAST.CDS.973_mRNA.
- NADPH + H+ + 4-Phospho-L-aspartate -> NADP + Phosphate + L-Aspartate4-semialdehyde in the cytosol. L-Aspartate-4-semialdehyde:NADP+ oxidoreductase (phosphorylating) (EC 1.2.1.11), encoded by bin8_SPAdes_re-assembly_contigs.fa_assembly.RAST.CDS.5 and bin8_SPAdes_re-assembly_contigs.fa_assembly.RAST.CDS.5_mRNA.
- ATP + L-Homoserine -> ADP + H+ + O-Phospho-L-homoserine in the cytosol. ATP:L-homoserine O-phosphotransferase (EC 2.7.1.39), encoded by bin8_SPAdes_re-assembly_contigs.fa_assembly.RAST.CDS.957 and bin8_SPAdes_re-assembly_contigs.fa_assembly.RAST.CDS.957_mRNA.
- H2O + O-Phospho-L-homoserine -> Phosphate + L-Threonine in the cytosol. O-phospho-L-homoserine phosphate-lyase (adding water;L-threonine-forming) (EC 4.2.3.1, 4.2.99.2), encoded by bin8_SPAdes_re-assembly_contigs.fa_assembly.RAST.CDS.958_mRNA and bin8_SPAdes_re-assembly_contigs.fa_assembly.RAST.CDS.958.
- NAD + L-Threonine <-> NADH + H+ + L-2-Amino-acetoacetate in the cytosol. L-Threonine:NAD+ oxidoreductase (EC 1.1.1.103), encoded by bin8_SPAdes_re-assembly_contigs.fa_assembly.RAST.CDS.300.
- L-Threonine <-> Glycine + Acetaldehyde in the cytosol. L-threonine acetaldehyde-lyase (glycine-forming) (EC 4.1.2.5), encoded by bin8_SPAdes_re-assembly_contigs.fa_assembly.RAST.CDS.1189_mRNA and bin8_SPAdes_re-assembly_contigs.fa_assembly.RAST.CDS.1189.
- H2O + Glycine + 5-10-Methylenetetrahydrofolate <-> L-Serine + Tetrahydrofolate in the cytosol. 5,10-Methylenetetrahydrofolate:glycine hydroxymethyltransferase (EC 2.1.2.1), encoded by bin8_SPAdes_re-assembly_contigs.fa_assembly.RAST.CDS.443_mRNA and bin8_SPAdes_re-assembly_contigs.fa_assembly.RAST.CDS.443.
- L-Serine -> NH3 + Pyruvate in the cytosol. L-serine ammonia-lyase (EC 4.3.1.17, 4.3.1.19), encoded by bin8_SPAdes_re-assembly_contigs.fa_assembly.RAST.CDS.530_mRNA and bin8_SPAdes_re-assembly_contigs.fa_assembly.RAST.CDS.529_mRNA and bin8_SPAdes_re-assembly_contigs.fa_assembly.RAST.CDS.530 and bin8_SPAdes_re-assembly_contigs.fa_assembly.RAST.CDS.529.
- Tetrahydrofolate + S-Aminomethyldihydrolipoylprotein -> NH3 + 5-10-Methylenetetrahydrofolate + Dihydrolipolprotein in the cytosol. S-aminomethyldihydrolipoylprotein:(6S)-tetrahydrofolate aminomethyltransferase (ammonia-forming) (EC 2.1.2.10), encoded by bin8_SPAdes_re-assembly_contigs.fa_assembly.RAST.CDS.547 and bin8_SPAdes_re-assembly_contigs.fa_assembly.RAST.CDS.547_mRNA and bin8_SPAdes_re-assembly_contigs.fa_assembly.RAST.CDS.548 and bin8_SPAdes_re-assembly_contigs.fa_assembly.RAST.CDS.548_mRNA.
- NAD + Dihydrolipolprotein -> NADH + H+ + Lipoylprotein in the cytosol. dihydrolipoylprotein:NAD+ oxidoreductase (EC 1.8.1.4), no gene assigned.
- Glycine + H+ + Lipoylprotein -> CO2 + S-Aminomethyldihydrolipoylprotein in the cytosol. glycine:lipoylprotein oxidoreductase (decarboxylating and acceptor-aminomethylating) (EC 1.4.4.2), encoded by (bin8_SPAdes_re-assembly_contigs.fa_assembly.RAST.CDS.1253_mRNA and bin8_SPAdes_re-assembly_contigs.fa_assembly.RAST.CDS.1253) or (bin8_SPAdes_re-assembly_contigs.fa_assembly.RAST.CDS.1252_mRNA and bin8_SPAdes_re-assembly_contigs.fa_assembly.RAST.CDS.1252).
- L-Allothreonine <-> Glycine + Acetaldehyde in the cytosol. L-Allothreonine acetaldehyde-lyase (EC 4.1.2.49, 4.1.2.5, 4.1.2.48), encoded by bin8_SPAdes_re-assembly_contigs.fa_assembly.RAST.CDS.1189_mRNA and bin8_SPAdes_re-assembly_contigs.fa_assembly.RAST.CDS.1189.
- Acetyl-CoA + Glycine -> CoA + L-2-Amino-acetoacetate in the cytosol. Acetyl-CoA:glycine C-acetyltransferase (EC 2.3.1.29), encoded by bin8_SPAdes_re-assembly_contigs.fa_assembly.RAST.CDS.299 and bin8_SPAdes_re-assembly_contigs.fa_assembly.RAST.CDS.299_mRNA.
- Glycine + H+ + Succinyl-CoA -> CoA + CO2 + 5-Aminolevulinate in the cytosol. Succinyl-CoA:glycine C-succinyl-transferase(decarboxylating) (EC 2.3.1.37), no gene assigned.
- L-Threonine -> NH3 + 2-Oxobutyrate in the cytosol. L-threonine ammonia-lyase (2-oxobutanoate-forming) (EC 4.3.1.19), no gene assigned.
- NAD + 3-Phosphoglycerate <-> NADH + H+ + 3-Phosphonooxypyruvate in the cytosol. 3-Phospho-D-glycerate:NAD+ 2-oxidoreductase (EC 1.1.1.95), encoded by bin8_SPAdes_re-assembly_contigs.fa_assembly.RAST.CDS.569 and bin8_SPAdes_re-assembly_contigs.fa_assembly.RAST.CDS.533 and bin8_SPAdes_re-assembly_contigs.fa_assembly.RAST.CDS.742 and bin8_SPAdes_re-assembly_contigs.fa_assembly.RAST.CDS.569_mRNA and bin8_SPAdes_re-assembly_contigs.fa_assembly.RAST.CDS.533_mRNA and bin8_SPAdes_re-assembly_contigs.fa_assembly.RAST.CDS.742_mRNA.
- 2-Oxoglutarate + phosphoserine <-> L-Glutamate + 3-Phosphonooxypyruvate in the cytosol. 3-Phosphoserine:2-oxoglutarate aminotransferase (EC 2.6.1.52), encoded by bin8_SPAdes_re-assembly_contigs.fa_assembly.RAST.CDS.741 and bin8_SPAdes_re-assembly_contigs.fa_assembly.RAST.CDS.741_mRNA.